One subsystem of AGORA2 Desulfovibrio desulfuricans subsp desulfuricans str ATCC 27774, a genome-scale metabolic model of Desulfovibrio desulfuricans subsp desulfuricans str ATCC 27774, version 2.01: 23 reactions and 14 genes.

reaction | equation | compartment | EC | gene rule | PMID
(2S)-alpha-Leucine 2,3-aminomutase | L-leucine <-> (3R)-beta-Leucine | cytosol | - | DDES_RS07065 | -
dihydroxy-acid dehydratase (2,3-dihydroxy-3-methylbutanoate) | (R)-2,3-Dihydroxy-3-methylbutanoate -> 3-methyl-2-oxobutanoate + Water | cytosol | 4.2.1.9 | 525146.4.2462.peg | -
3-methyl-2-oxobutanoate synthase | 3-Carboxy-3-hydroxy-4-methylpentanoate + Coenzyme A + proton <-> 3-methyl-2-oxobutanoate + Acetyl-CoA + Water | cytosol | 2.3.3.13, 4.1.3.12 | 525146.4.581.peg | -
Valine Transaminase | 2-Oxoglutarate + L-valine <-> 3-methyl-2-oxobutanoate + L-glutamate | cytosol | 2.6.1.42, 2.6.1.6 | 525146.4.2500_18.peg | -
Isoleucine Transaminase | 2-Oxoglutarate + L-isoleucine <-> 3-methyl-2-oxopentanoate + L-glutamate | cytosol | 2.6.1.42 | 525146.4.2500_18.peg | -
2-oxoisovalerate dehydrogenase (acylating; 3-methyl-2-oxopentanoate) | 3-methyl-2-oxopentanoate + Coenzyme A + Nicotinamide adenine dinucleotide -> 2-methylbutanoyl-CoA(4-) + Carbon dioxide + Nicotinamide adenine dinucleotide - reduced | cytosol | 1.2.1.25 | - | -
Leucine Transaminase | 2-Oxoglutarate + L-leucine <-> 4-methyl-2-oxopentanoate + L-glutamate | cytosol | 2.6.1.42, 2.6.1.6, 2.6.1.67 | 525146.4.2500_18.peg | -
2-oxoisovalerate dehydrogenase (acylating; 4-methyl-2-oxopentaoate) | 4-methyl-2-oxopentanoate + Coenzyme A + Nicotinamide adenine dinucleotide <-> Carbon dioxide + Isovaleryl-CoA + Nicotinamide adenine dinucleotide - reduced | cytosol | 1.2.1.25 | - | -
(2R,3S)-3-methylmalate:NAD+ oxidoreductase | D-erythro-3-Methylmalate + Nicotinamide adenine dinucleotide -> 2-Oxobutanoate + Carbon dioxide + Nicotinamide adenine dinucleotide - reduced | cytosol | - | 525146.4.585.peg | -
(S)-2-Aceto-2-hydroxybutanoate pyruvate-lyase (carboxylating) | 2-Oxobutanoate + Hydroxy ethyl Thiamin diphosphate <-> (S)-2-Aceto-2-hydroxybutanoate + Thiamine diphosphate | cytosol | 2.2.1.6 | 525146.4.2207_6.peg or 525146.4.2208_7.peg | -
(S)-2-Aceto-2-hydroxybutanoate isomerase | (S)-2-Aceto-2-hydroxybutanoate <-> (R)-3-Hydroxy-3-methyl-2-oxopentanoate | cytosol | 1.1.1.86, 5.4.99.3 | (DDES_RS10010 or WP_012625525.1) or (WP_012625525.1 or DDES_RS10010) | -
(R)-2,3-Dihydroxy-3-methylpentanoate:NADP+ oxidoreductase | (R)-2,3-Dihydroxy-3-methylpentanoate + Nicotinamide adenine dinucleotide phosphate <-> (R)-3-Hydroxy-3-methyl-2-oxopentanoate + proton + Nicotinamide adenine dinucleotide phosphate - reduced | cytosol | 1.1.1.86 | (WP_012625525.1 or DDES_RS10010) or (DDES_RS10010 or WP_012625525.1) | -
ketol-acid reductoisomerase (2-Acetolactate) | (S)-2-Aceto-2-hydroxybutanoate + proton + Nicotinamide adenine dinucleotide phosphate - reduced <-> (R)-2,3-Dihydroxy-3-methylpentanoate + Nicotinamide adenine dinucleotide phosphate | cytosol | 1.1.1.86 | 525146.4.2211.peg | -
Dihydroxy-acid dehydratase (2,3-dihydroxy-3-methylpentanoate) | (R)-2,3-Dihydroxy-3-methylpentanoate -> 3-methyl-2-oxopentanoate + Water | cytosol | 4.2.1.9 | 525146.4.2462.peg | -
pyruvatethiamin diphosphate acetaldehydetransferase | proton + Pyruvate + Thiamine diphosphate -> Carbon dioxide + Hydroxy ethyl Thiamin diphosphate | cytosol | 2.2.1.6 | DDES_RS10000 and (DDES_RS10005 or WP_012625524.1) | -
2-Acetolactate pyruvate-lyase (carboxylating) | (S)-2-Acetolactate + Thiamine diphosphate <-> Hydroxy ethyl Thiamin diphosphate + Pyruvate | cytosol | 2.2.1.6 | 525146.4.2207_6.peg or 525146.4.2208_7.peg | -
3-isopropylmalate dehydrogenase (EC 1.1.1.85) | 3-Carboxy-2-hydroxy-4-methylpentanoate + Nicotinamide adenine dinucleotide <-> 3-Carboxy-4-methyl-2-oxopentanoate + proton + Nicotinamide adenine dinucleotide - reduced | cytosol | 1.1.1.85 | 525146.4.585.peg | -
2-Oxo-4-methyl-3-carboxypentanoate decarboxylation | 3-Carboxy-4-methyl-2-oxopentanoate + proton -> 4-methyl-2-oxopentanoate + Carbon dioxide | cytosol | 1.1.1.85 | - | -
3-isopropylmalate dehydratase | 3-Carboxy-2-hydroxy-4-methylpentanoate <-> 2-Isopropylmaleate + Water | cytosol | 4.2.1.33 | 525146.4.583_16.peg | -
2-isopropylmalate hydratase | 2-Isopropylmaleate + Water <-> 3-Carboxy-3-hydroxy-4-methylpentanoate | cytosol | 4.2.1.33 | 525146.4.583_16.peg | -
ketol-acid reductoisomerase (2,3-dihydroxy-3-methylbutanoate) | (R)-2,3-Dihydroxy-3-methylbutanoate + Nicotinamide adenine dinucleotide phosphate <-> (S)-2-Acetolactate + proton + Nicotinamide adenine dinucleotide phosphate - reduced | cytosol | 1.1.1.86 | 525146.4.2211.peg | -
(S)-2-Acetolactate isomerase | (S)-2-Acetolactate <-> 2-Oxo-3-hydroxyisovalerate | cytosol | 5.4.99.3, 1.1.1.86 | 525146.4.2211.peg | -
ketol-acid reductoisomerase (2,3-dihydroxy-3-methylbutanoate) | (R)-2,3-Dihydroxy-3-methylbutanoate + Nicotinamide adenine dinucleotide phosphate <-> 2-Oxo-3-hydroxyisovalerate + proton + Nicotinamide adenine dinucleotide phosphate - reduced | cytosol | 1.1.1.86 | 525146.4.2211.peg | -

Subsystem: Valine, leucine, and isoleucine metabolism